One subsystem of B. Blattela germanica iCG238 (Fxe/biomodels), a genome-scale metabolic model of an organism or community that the file does not name: 6 reactions and 3 genes.

1. adenosylhomocysteinase, EC 3.3.1.1
   S-Adenosyl-L-homocysteine_C14H20N6O5S + H2O_H2O ⇌ Adenosine_C10H13N5O4 + L-Homocysteine_C4H9NO2S  (cytosol)

2. methionine synthase, EC 2.1.1.14
   5-Methyltetrahydrofolate + L-Homocysteine_C4H9NO2S ⇌ L-Methionine_C5H11NO2S + 5,6,7,8-Tetrahydrofolate  (cytosol)
   Genes: BLBBGE_114

3. methionine adenosyltransferase, EC 2.5.1.6
   ATP_C10H12N5O13P3 + H2O_H2O + L-Methionine_C5H11NO2S → S-Adenosyl-L-methionine_C15H23N6O5S + Phosphate_HO4P + Diphosphate_HO7P2  (cytosol)
   Genes: BLBBGE_345

4. homoserine O-succinyltransferase, EC 2.3.1.46
   L-Homoserine_C4H9NO3 + Succinyl-CoA_C25H35N7O19P3S → Coenzyme A_C21H32N7O16P3S + O-Succinyl-L-homoserine_C8H12NO6  (cytosol)

5. O-succinylhomoserine lyase (L-cysteine), EC 4.2.99.9
   L-Cysteine_C3H7NO2S + O-Succinyl-L-homoserine_C8H12NO6 → L-Cystathionine_C7H14N2O4S + H+_H + Succinate_C4H4O4  (cytosol)
   Genes: BLBBGE_568

6. cystathionine b-lyase, EC 4.4.1.8
   L-Cystathionine_C7H14N2O4S + H2O_H2O → L-Homocysteine_C4H9NO2S + Ammonium_H4N + Pyruvate_C3H3O3  (cytosol)
   Genes: BLBBGE_568

Subsystem: Methionine Metabolism